Lactobacillus plantarum strain P67 (Tjmoutinho/Lactobacillus): Arginine and proline metabolism
Organism: Lactiplantibacillus plantarum
22 reactions and 19 genes.
The model file names no subsystems; reactions are grouped by the subsystem or pathway that their identifiers have in BiGG, VMH, KEGG or MetaCyc, so a group may be only a fragment of its pathway.

reaction | equation | compartment | EC | gene rule | PMID
Creatinine iminohydrolase | H2O + H+ + Creatinine ⇌ NH3 + N-Methylhydantoin | cytosol | 3.5.4.1, 3.5.4.21 | 1590_._332_._peg_._36 | -
1-Pyrroline-4-hydroxy-2-carboxylate aminohydrolase (decyclizing) | NH3 + 2,5-Dioxopentanoate → H2O + H+ + 1-Pyrroline-4-hydroxy-2-carboxylate | cytosol | 3.5.4.22 | 1590_._332_._peg_._33 | -
gamma-glutamyl-gamma aminobutyric acid dehydrogenase | H2O + NADP + gamma-glutamyl-gamma-butyraldehyde → NADPH + 2 H+ + gamma-Glutamyl-GABA | cytosol | 1.2.1.- | 1590_._332_._peg_._2065 | -
N2-Acetyl-L-ornithine:2-oxoglutarate aminotransferase | 2-Oxoglutarate + N-Acetylornithine ⇌ L-Glutamate + 2-Acetamido-5-oxopentanoate | cytosol | 2.6.1.11 | 1590_._332_._peg_._2037 | -
ATP:L-glutamate 5-phosphotransferase | ATP + L-Glutamate ⇌ ADP + L-Glutamyl 5-phosphate | cytosol | 2.7.2.11 | 1590_._332_._peg_._439 | -
L-glutamate-5-semialdehyde:NADP+ 5-oxidoreductase (phosphorylating) | NADPH + H+ + L-Glutamyl 5-phosphate → NADP + Phosphate + L-Glutamate5-semialdehyde | cytosol | 1.2.1.41 | 1590_._332_._peg_._440 | -
L-glutamate 5-semialdehyde dehydratase (spontaneous) | L-Glutamate5-semialdehyde → H2O + H+ + 1-Pyrroline-5-carboxylate | cytosol | - | - | -
L-Proline:NADP+ 5-oxidoreductase | NADP + L-Proline ⇌ NADPH + 2 H+ + 1-Pyrroline-5-carboxylate | cytosol | 1.5.1.2 | 1590_._332_._peg_._871 | -
L-Proline:NAD+ 5-oxidoreductase | NAD + L-Proline ⇌ NADH + 2 H+ + 1-Pyrroline-5-carboxylate | cytosol | 1.5.1.2 | 1590_._332_._peg_._871 | -
Acetyl-CoA:L-glutamate N-acetyltransferase | Acetyl-CoA + L-Glutamate → CoA + H+ + N-Acetyl-L-glutamate | cytosol | 2.3.1.1 | 1590_._332_._peg_._2035 | -
N2-Acetyl-L-ornithine:L-glutamate N-acetyltransferase | L-Glutamate + N-Acetylornithine ⇌ Ornithine + N-Acetyl-L-glutamate | cytosol | 2.3.1.35 | 1590_._332_._peg_._2035 | -
L-ornithine carboxy-lyase (putrescine-forming) | Ornithine + H+ → CO2 + Putrescine | cytosol | 4.1.1.17 | 1590_._332_._peg_._252 | -
N2-Acetyl-L-ornithine amidohydrolase | H2O + N-Acetylornithine ⇌ Acetate + Ornithine | cytosol | 3.5.1.14, 3.5.1.16 | 1590_._332_._peg_._1165 | -
L-Arginine:4-aminobutanoate amidinotransferase | L-Arginine + GABA ⇌ Ornithine + 4-Guanidinobutanoate | cytosol | 2.1.4.1 | 1590_._332_._peg_._3044 or 1590_._332_._peg_._691 | -
Carbamoyl-phosphate:L-ornithine carbamoyltransferase | Ornithine + Carbamoylphosphate → Phosphate + H+ + Citrulline | cytosol | 2.1.3.3 | 1590_._332_._peg_._2038 | -
ATP:N-acetyl-L-glutamate 5-phosphotransferase | ATP + N-Acetyl-L-glutamate ⇌ ADP + n-acetylglutamyl-phosphate | cytosol | 2.7.2.8 | 1590_._332_._peg_._2036 or 1590_._332_._peg_._2036 | -
N-acetyl-L-glutamate-5-semialdehyde:NADP+ 5-oxidoreductase (phosphrylating) | NADPH + H+ + n-acetylglutamyl-phosphate → NADP + Phosphate + 2-Acetamido-5-oxopentanoate | cytosol | 1.2.1.38 | 1590_._332_._peg_._2034 | -
4-Guanidinobutanamide amidohydrolase | H2O + 4-Guanidinobutanamide → NH3 + 4-Guanidinobutanoate | cytosol | 3.5.1.4 | 1590_._332_._peg_._2563 | -
carbamoyl-phosphate:N2-acetyl-L-ornithine carbamoyltransferase | Carbamoylphosphate + N-Acetylornithine → Phosphate + H+ + N-Acetyl-L-citrulline | cytosol | 2.1.3.9 | 1590_._332_._peg_._2663 or 1590_._332_._peg_._692 | -
4-Aminobutyraldehyde:NAD+ oxidoreductase | H2O + NADP + 4-Aminobutanal → NADPH + 2 H+ + GABA | cytosol | 1.2.1.3 | 1590_._332_._peg_._465 | -
4-aminobutanal:NAD+ 1-oxidoreductase | H2O + NAD + 4-Aminobutanal → NADH + 2 H+ + GABA | cytosol | 1.2.1.-, 1.2.1.19, 1.2.1.3 | 1590_._332_._peg_._465 or 1590_._332_._peg_._2065 | -
rxn05126 | H2O + NAD + gamma-glutamyl-gamma-butyraldehyde → NADH + 2 H+ + gamma-Glutamyl-GABA | cytosol | 1.2.1.- | 1590_._332_._peg_._2065 | -